Ubiquinone and other terpenoid-quinone biosynthesis in Bacteroidales bacterium UBA6397
Subsystem of 1950692.0 (lanl/friendlyNets), a genome-scale metabolic model of Bacteroidales bacterium UBA6397. It holds 12 reactions and 7 genes.
The model file names no subsystems; reactions are grouped by the subsystem or pathway that their identifiers have in BiGG, VMH, KEGG or MetaCyc, so a group may be only a fragment of its pathway.

reaction | equation | compartment | EC | gene rule | PMID
L-Tyrosine:2-oxoglutarate aminotransferase | 2-Oxoglutarate + L-Tyrosine <=> L-Glutamate + p-hydroxyphenylpyruvate | cytosol | 2.6.1.1, 2.6.1.5, 2.6.1.57 | MDA3823002.1 or MDA3822696.1 or MDA3823045.1 | -
chorismate pyruvate-lyase (4-hydroxybenzoate-forming) | Chorismate => 4-Hydroxybenzoate + Pyruvate | cytosol | 4.1.3.40 | - | -
all-trans-octaprenyl-diphosphate:4-hydroxybenzoate 3-octaprenyltransferase | 4-Hydroxybenzoate + Farnesylfarnesylgeraniol => 3-Octaprenyl-4-hydroxybenzoate + PPi + H+ | cytosol | 2.5.1.-, 2.5.1.39 | - | -
Chorismate hydroxymutase | Chorismate => Isochorismate | cytosol | 5.4.4.2, 5.4.99.6 | - | -
2-succinyl-5-enolpyruvyl-6-hydroxy-3-cyclohexene-1-carboxylate synthase | 2-Oxoglutarate + H+ + Isochorismate => 2-Succinyl-5-enolpyruvyl-6-hydroxy-3-cyclohexene-1-carboxylate + CO2 | cytosol | 2.2.1.9 | MDA3821610.1 | -
2-succinyl-6-hydroxy-2,4-cyclohexadiene-1-carboxylate synthase | 2-Succinyl-5-enolpyruvyl-6-hydroxy-3-cyclohexene-1-carboxylate => Pyruvate + SHCHC | cytosol | 4.2.99.20 | - | -
(1R,6R)-6-hydroxy-2-succinylcyclohexa-2,4-diene-1-carboxylate hydrolyase (2-succinylbenzoate-forming) | SHCHC => H2O + Succinylbenzoate | cytosol | 4.2.1.113 | MDA3822323.1 | -
O-Succinylbenzoate:CoA ligase (AMP-forming) | Succinylbenzoate + ATP + CoA => PPi + AMP + H+ + Succinylbenzoyl-CoA | cytosol | 6.2.1.26 | MDA3822322.1 | -
4-(2-carboxyphenyl)-4-oxobutanoyl-CoA dehydratase (cyclizing) | H+ + Succinylbenzoyl-CoA => 1,4-Dihydroxy-2-naphthoyl-CoA + H2O | cytosol | 4.1.3.36 | MDA3821460.1 | -
rxn03396 | 2-Octaprenyl-6-methoxyphenol + NADPH + O2 => H2O + NADP + H+ + 2-Octaprenyl-6-methoxy-1,4-benzoquinone | cytosol | 1.14.13.- | - | -
rxn03397_c0 | 2-Octaprenyl-6-methoxy-1,4-benzoquinone + S-Adenosyl-L-methionine => 2-Octaprenyl-3-methyl-6-methoxy-1,4-benzoquinone + S-Adenosyl-homocysteine + H+ | cytosol | 2.1.1.201 | - | -
2-Octaprenyl-3-methyl-6-methoxy-1,4-benzoquinone ,NADPH2:oxygen oxidoreductase | NADPH + O2 + H+ + 2-Octaprenyl-3-methyl-6-methoxy-1,4-benzoquinone => 2-Octaprenyl-3-methyl-5-hydroxy-6-methoxy-1,4-benzoquinone + H2O + NADP | cytosol | 1.14.13.- | - | -

Genes: MDA3823002.1, MDA3822696.1, MDA3823045.1, MDA3821610.1, MDA3821460.1, MDA3822322.1, MDA3822323.1